One subsystem of Lactobacillus plantarum strain Nizo2801 (Tjmoutinho/Lactobacillus), a genome-scale metabolic model of Lactiplantibacillus plantarum: 46 reactions and 44 genes.
The model file names no subsystems; reactions are grouped by the subsystem or pathway that their identifiers have in BiGG, VMH, KEGG or MetaCyc, so a group may be only a fragment of its pathway.

1. ATP phosphohydrolase (protein-secreting), EC 3.6.1.15, 3.6.1.3, 3.6.1.5
   H2O + ATP → ADP + Phosphate + H+  (cytosol)
   Genes: 1590_._215_._peg_._2346 or 1590_._215_._peg_._624

2. ATP:adenylylsulfate 3'-phosphotransferase, EC 2.7.1.25
   ATP + APS ⇌ ADP + 3-phosphoadenylylsulfate + H+  (cytosol)
   Genes: 1590_._215_._peg_._412

3. guanosine-3',5'-bis(diphosphate) 3'-diphosphohydrolase, EC 3.1.7.2
   H2O + Guanosine 3',5'-bis(diphosphate) → PPi + GDP  (cytosol)
   Genes: 1590_._215_._peg_._3088

4. ATP:AMP phosphotransferase, EC 2.7.4.3
   ATP + AMP + H+ ⇌ 2 ADP  (cytosol)
   Genes: 1590_._215_._peg_._2467

5. 2'-Deoxyguanosine 5'-triphosphate:oxydized-thioredoxin 2'-oxidoreductase, EC 1.17.4.2
   GTP + trdrd → H2O + dGTP + trdox  (cytosol)
   Genes: 1590_._215_._peg_._953

6. ATP:dGDP phosphotransferase, EC 2.7.4.6
   ATP + dGDP ⇌ ADP + dGTP  (cytosol)
   Genes: 1590_._215_._peg_._723

7. ATP:deoxyguanosine 5'-phosphotransferase, EC 2.7.1.113
   ATP + Deoxyguanosine ⇌ ADP + H+ + dGMP  (cytosol)
   Genes: ((1590_._215_._peg_._1732 or 1590_._215_._peg_._2433) and (1590_._215_._peg_._1732 or 1590_._215_._peg_._2433)) or (1590_._215_._peg_._1732 or 1590_._215_._peg_._2433)

8. ATP:(d)GMP phosphotransferase, EC 2.7.4.12, 2.7.4.8
   ATP + H+ + dGMP ⇌ ADP + dGDP  (cytosol)
   Genes: 1590_._215_._peg_._287 or 1590_._215_._peg_._287

9. Adenosine ribohydrolase, EC 3.2.2.1, 3.2.2.7, 3.2.2.8
   H2O + Adenosine ⇌ D-Ribose + Adenine  (cytosol)
   Genes: 1590_._215_._peg_._2167 or 1590_._215_._peg_._2541

10. Xanthosine ribohydrolase, EC 3.2.2.1, 3.2.2.8
   H2O + Xanthosine ⇌ D-Ribose + XAN  (cytosol)
   Genes: 1590_._215_._peg_._2167 or 1590_._215_._peg_._2541

11. Inosine ribohydrolase, EC 3.2.2.1, 3.2.2.2, 3.2.2.8
   H2O + Inosine ⇌ D-Ribose + HYXN  (cytosol)
   Genes: 1590_._215_._peg_._2167 or 1590_._215_._peg_._2541

12. Guanosine ribohydrolase, EC 3.2.2.1, 3.2.2.8
   H2O + Guanosine ⇌ D-Ribose + Guanine  (cytosol)
   Genes: 1590_._215_._peg_._2167 or 1590_._215_._peg_._2541

13. GMP:diphosphate 5-phospho-alpha-D-ribosyltransferase, EC 2.4.2.22, 2.4.2.7, 2.4.2.8
   PRPP + Guanine → PPi + H+ + GMP  (cytosol)
   Genes: 1590_._215_._peg_._712

14. inosine-5'-phosphate:NADP+ oxidoreductase (aminating), EC 1.6.6.8, 1.7.1.7
   NADPH + 2 H+ + GMP → NADP + NH3 + IMP  (cytosol)
   Genes: 1590_._215_._peg_._1866

15. IMP:L-aspartate ligase (GDP-forming), EC 6.3.4.4
   GTP + L-Aspartate + IMP → Phosphate + GDP + 2 H+ + Adenylosuccinate  (cytosol)
   Genes: 1590_._215_._peg_._1865

16. N6-(1,2-dicarboxyethyl)AMP AMP-lyase (fumarate-forming), EC 4.3.2.2
   Adenylosuccinate ⇌ AMP + Fumarate  (cytosol)
   Genes: 1590_._215_._peg_._1864 or 1590_._215_._peg_._1864

17. 1-(5'-Phosphoribosyl)-5-amino-4-(N-succinocarboxamide)-imidazole AMP-lyase, EC 4.3.2.2
   SAICAR ⇌ H+ + Fumarate + AICAR  (cytosol)
   Genes: 1590_._215_._peg_._1864 or 1590_._215_._peg_._1864

18. 10-Formyltetrahydrofolate:5'-phosphoribosyl-5-amino-4-imidazolecarboxamide formyltransferase, EC 2.1.2.3
   10-Formyltetrahydrofolate + AICAR ⇌ Tetrahydrofolate + FAICAR  (cytosol)
   Genes: 1590_._215_._peg_._2959 and 1590_._215_._peg_._2959

19. 10-Formyltetrahydrofolate:5'-phosphoribosylglycinamide formyltransferase, EC 2.1.2.2
   10-Formyltetrahydrofolate + GAR ⇌ H+ + Tetrahydrofolate + N-Formyl-GAR  (cytosol)
   Genes: 1590_._215_._peg_._2958 or 1590_._215_._peg_._2958

20. 5'-Phosphoribosylformylglycinamide:L-glutamine amido-ligase (ADP-forming), EC 6.3.5.3
   H2O + ATP + L-Glutamine + N-Formyl-GAR → ADP + Phosphate + L-Glutamate + H+ + 5'-Phosphoribosylformylglycinamidine  (cytosol)
   Genes: 1590_._215_._peg_._2953 and 1590_._215_._peg_._2954 and 1590_._215_._peg_._2955

21. 2-(Formamido)-N1-(5-phosphoribosyl)acetamidine cyclo-ligase (ADP-forming), EC 6.3.3.1
   ATP + 5'-Phosphoribosylformylglycinamidine ⇌ ADP + Phosphate + H+ + AIR  (cytosol)
   Genes: 1590_._215_._peg_._2957 or 1590_._215_._peg_._2957

22. IMP 1,2-hydrolase (decyclizing), EC 2.1.2.3, 3.5.4.10
   H2O + IMP ⇌ FAICAR  (cytosol)
   Genes: 1590_._215_._peg_._2959 and 1590_._215_._peg_._2959

23. IMP:NAD+ oxidoreductase, EC 1.1.1.205
   H2O + NAD + IMP ⇌ NADH + H+ + XMP  (cytosol)
   Genes: 1590_._215_._peg_._1934

24. ATP:GMP phosphotransferase, EC 2.7.4.8
   ATP + H+ + GMP ⇌ ADP + GDP  (cytosol)
   Genes: 1590_._215_._peg_._287 or 1590_._215_._peg_._287

25. IMP:diphosphate phospho-D-ribosyltransferase, EC 2.4.2.8
   PRPP + HYXN → PPi + H+ + IMP  (cytosol)
   Genes: 1590_._215_._peg_._712

26. XMP:pyrophosphate phosphoribosyltransferase, EC 2.4.2.22, 2.4.2.8
   PRPP + XAN → PPi + H+ + XMP  (cytosol)
   Genes: 1590_._215_._peg_._712 or 1590_._215_._peg_._522

27. Adenine aminohydrolase, EC 3.5.4.2
   H2O + H+ + Adenine → NH3 + HYXN  (cytosol)
   Genes: 1590_._215_._peg_._1766

28. AMP:diphosphate phospho-D-ribosyltransferase, EC 2.4.2.7, 2.4.2.8
   PRPP + Adenine → PPi + AMP + H+  (cytosol)
   Genes: 1590_._215_._peg_._1169 or 1590_._215_._peg_._1700

29. 5-phosphoribosylamine:diphosphate phospho-alpha-D-ribosyltransferase (glutamate-amidating), EC 2.4.2.14
   H2O + L-Glutamine + PRPP → PPi + L-Glutamate + H+ + 5-Phosphoribosylamine  (cytosol)
   Genes: 1590_._215_._peg_._2956 or 1590_._215_._peg_._250

30. 5-Phospho-D-ribosylamine:glycine ligase (ADP-forming), EC 6.3.4.13
   ATP + Glycine + 5-Phosphoribosylamine → ADP + Phosphate + H+ + GAR  (cytosol)
   Genes: 1590_._215_._peg_._2960

31. ATP:GDP phosphotransferase, EC 2.7.4.6
   ATP + GDP ⇌ ADP + GTP  (cytosol)
   Genes: 1590_._215_._peg_._723

32. 1-(5-Phosphoribosyl)-5-amino-4-carboxyimidazole:L-aspartate ligase (ADP-forming), EC 6.3.2.6
   ATP + L-Aspartate + 5'-Phosphoribosyl-4-carboxy-5-aminoimidazole → ADP + Phosphate + H+ + SAICAR  (cytosol)
   Genes: 1590_._215_._peg_._2952 or 1590_._215_._peg_._2957

33. ATP:IDP phosphotransferase, EC 2.7.4.6
   ATP + IDP ⇌ ADP + ITP  (cytosol)
   Genes: 1590_._215_._peg_._723

34. ADPribose ribophosphohydrolase, EC 3.6.1.-, 3.6.1.13, 3.6.1.21
   H2O + ADPribose → AMP + 2 H+ + ribose-5-phosphate  (cytosol)
   Genes: 1590_._215_._peg_._1258

35. ATP:deoxyadenosine 5'-phosphotransferase, EC 2.7.1.76
   ATP + Deoxyadenosine ⇌ ADP + H+ + dAMP  (cytosol)
   Genes: (1590_._215_._peg_._1732 or 1590_._215_._peg_._2433) and (1590_._215_._peg_._1732 or 1590_._215_._peg_._2433)

36. ATP:dAMP phosphotransferase, EC 2.7.4.11, 2.7.4.3
   ATP + H+ + dAMP ⇌ ADP + dADP  (cytosol)
   Genes: 1590_._215_._peg_._2467

37. ATP:dADP phosphotransferase, EC 2.7.4.6
   ATP + dADP ⇌ ADP + dATP  (cytosol)
   Genes: 1590_._215_._peg_._723

38. 2'-Deoxyadenosine 5'-diphosphate:oxidized-thioredoxin 2'-oxidoreductase, EC 1.17.4.1
   ADP + trdrd → H2O + dADP + trdox  (cytosol)
   Genes: (1590_._215_._peg_._2277 or 1590_._215_._peg_._2997) and (1590_._215_._peg_._2278 or 1590_._215_._peg_._2847) and (1590_._215_._peg_._2279 or 1590_._215_._peg_._2280 or 1590_._215_._peg_._2846)

39. ATP:GTP 3'-diphosphotransferase, EC 2.7.6.5
   ATP + GTP ⇌ AMP + 2 H+ + Guanosine 5'-triphosphate,3'-diphosphate  (cytosol)
   Genes: 1590_._215_._peg_._3088 or (1590_._215_._peg_._1296 or 1590_._215_._peg_._770)

40. 2',3'-Cyclic AMP 3'-nucleotidohydrolase, EC 3.1.4.16
   H2O + 2',3'-Cyclic AMP → H+ + 3'-AMP  (cytosol)
   Genes: 1590_._215_._peg_._2265

41. 2',3'-Cyclic GMP 3'-nucleotidohydrolase, EC 3.1.4.16
   H2O + 2',3'-Cyclic GMP → H+ + Gp  (cytosol)
   Genes: 1590_._215_._peg_._2265

42. ATP:adenosine 5'-phosphotransferase, EC 2.7.1.20, 2.7.1.74
   ATP + Adenosine ⇌ ADP + AMP + H+  (cytosol)
   Genes: 1590_._215_._peg_._380

43. 2'-Deoxyguanosine 5'-diphosphate:oxidized-thioredoxin 2'-oxidoreductase, EC 1.17.4.1
   GDP + trdrd → H2O + dGDP + trdox  (cytosol)
   Genes: (1590_._215_._peg_._2277 or 1590_._215_._peg_._2997) and (1590_._215_._peg_._2278 or 1590_._215_._peg_._2847) and (1590_._215_._peg_._2279 or 1590_._215_._peg_._2280 or 1590_._215_._peg_._2846)

44. 5-Hydroxyisourate amidohydrolase, EC 3.5.2.17
   H2O + 5-Hydroxyisourate → H+ + 5-Hydroxy-2-oxo-4-ureido-2,5-dihydro-1H-imidazole-5-carboxylate  (cytosol)
   Genes: 1590_._215_._peg_._2973

45. rxn04457
   5-Hydroxy-2-oxo-4-ureido-2,5-dihydro-1H-imidazole-5-carboxylate → CO2 + (R)-Allantoin  (cytosol)

46. 2'-Deoxyadenosine 5'-triphosphate:oxydized-thioredoxin 2'-oxidoreductase, EC 1.17.4.2
   ATP + trdrd → H2O + dATP + trdox  (cytosol)
   Genes: 1590_._215_._peg_._953

Genes: 1590_._215_._peg_._712, 1590_._215_._peg_._2346, 1590_._215_._peg_._624, 1590_._215_._peg_._1864, 1590_._215_._peg_._412, 1590_._215_._peg_._3088, 1590_._215_._peg_._1866, 1590_._215_._peg_._2467, 1590_._215_._peg_._1766, 1590_._215_._peg_._953, 1590_._215_._peg_._1732, 1590_._215_._peg_._2433, 1590_._215_._peg_._2167, 1590_._215_._peg_._2541, 1590_._215_._peg_._1169, 1590_._215_._peg_._1700, 1590_._215_._peg_._2956, 1590_._215_._peg_._250, 1590_._215_._peg_._723, 1590_._215_._peg_._1865, 1590_._215_._peg_._287, 1590_._215_._peg_._2952, 1590_._215_._peg_._2957, 1590_._215_._peg_._522, 1590_._215_._peg_._2959, 1590_._215_._peg_._1258, 1590_._215_._peg_._2960, 1590_._215_._peg_._2277, 1590_._215_._peg_._2997, 1590_._215_._peg_._2278, 1590_._215_._peg_._2847, 1590_._215_._peg_._2279, 1590_._215_._peg_._2280, 1590_._215_._peg_._2846, 1590_._215_._peg_._1296, 1590_._215_._peg_._770, 1590_._215_._peg_._2265, 1590_._215_._peg_._1934, 1590_._215_._peg_._2953, 1590_._215_._peg_._2954, 1590_._215_._peg_._2955, 1590_._215_._peg_._380, 1590_._215_._peg_._2973, 1590_._215_._peg_._2958

Subsystem: Purine metabolism